One subsystem of AGORA2 Helicobacter pylori R055a, a genome-scale metabolic model of Helicobacter pylori R055a, version 2.01: 100 reactions and 6 genes.
Reactions are grouped by the subsystem they have in other AGORA2 strains.

1. 2-methylpropionyl-ACPmalonyl-[acyl-carrier-protein] C-acyltransferase (decarboxylating), EC 2.3.1.41
   2-methylpropionyl-ACP,isobutyryl-ACP + H+ + Malonyl-[acyl-carrier protein] → 4-methyl-3-oxo-pentanoyl-ACP + acyl carrier protein + CO2  (cytoplasm)
   Genes: OUQ_RS04255 and OUQ_RS06400

2. 4-methyl-3-oxo-pentanoyl-ACPNADP+ oxidoreductase, EC 1.1.1.100
   4-methyl-3-oxo-pentanoyl-ACP + H+ + NADPH ⇌ 4-methyl-3-hydroxy-pentanoyl-ACP + NADP+  (cytoplasm)
   Genes: OUQ_RS06410 or OUQ_RS05915

3. acyl-[acyl-carrier-protein] synthetase  (n-C12:0), EC 6.2.1.20
   acyl carrier protein + ATP + laurate → AMP + Dodecanoyl-ACP (n-C12:0ACP) + Diphosphate  (cytoplasm)

4. 3-oxoacyl-[acyl-carrier-protein] synthase (n-C14:0), EC 2.3.1.41
   Dodecanoyl-ACP (n-C12:0ACP) + H+ + Malonyl-[acyl-carrier protein] → 3-Oxotetradecanoyl-[acyl-carrier protein] + acyl carrier protein + CO2  (cytoplasm)
   Genes: OUQ_RS04255 and OUQ_RS06400

5. 3-oxoacyl-[acyl-carrier-protein] reductase (n-C14:0), EC 1.1.1.100
   3-Oxotetradecanoyl-[acyl-carrier protein] + H+ + NADPH ⇌ (R)-3-Hydroxytetradecanoyl-[acyl-carrier protein] + NADP+  (cytoplasm)
   Genes: OUQ_RS05915 or OUQ_RS06410 or WP_001160862.1

6. 3-hydroxyacyl-[acyl-carrier-protein] dehydratase (n-C14:0), EC 4.2.1.59
   (R)-3-Hydroxytetradecanoyl-[acyl-carrier protein] → H2O + trans-Tetradec-2-enoyl-[acyl-carrier protein]  (cytoplasm)

7. enoyl-[acyl-carrier-protein] reductase (NADH) (n-C14:0), EC 1.3.1.9
   H+ + NADH + trans-Tetradec-2-enoyl-[acyl-carrier protein] → Myristoyl-ACP (n-C14:0ACP) + NAD+  (cytoplasm)
   Genes: OUQ_RS04220

8. 3-oxoacyl-[acyl-carrier-protein] synthase (n-C16:0), EC 2.3.1.41
   H+ + Malonyl-[acyl-carrier protein] + Myristoyl-ACP (n-C14:0ACP) → 3-Oxohexadecanoyl-[acyl-carrier protein] + acyl carrier protein + CO2  (cytoplasm)
   Genes: OUQ_RS06400 and OUQ_RS04255

9. 3-oxoacyl-[acyl-carrier-protein] reductase (n-C16:0), EC 1.1.1.100
   3-Oxohexadecanoyl-[acyl-carrier protein] + H+ + NADPH ⇌ R-3-hydroxypalmitoyl-[acyl-carrier protein] + NADP+  (cytoplasm)
   Genes: OUQ_RS06410 or OUQ_RS05915 or WP_001160862.1

10. 3-methylbutanoyl-ACPmalonyl-[acyl-carrier-protein] C-acyltransferase (decarboxylating), EC 2.3.1.41
   3-methylbutanoyl-ACP,isovaleryl-ACP + H+ + Malonyl-[acyl-carrier protein] → 5-methyl-3-oxo-hexanoyl-ACP + acyl carrier protein + CO2  (cytoplasm)
   Genes: OUQ_RS06400 and OUQ_RS04255

11. 5-methyl-3-oxo-hexanoyl-ACPNADP+ oxidoreductase, EC 1.1.1.100
   5-methyl-3-oxo-hexanoyl-ACP + H+ + NADPH ⇌ 5-methyl-3-hydroxy-hexanoyl-ACP + NADP+  (cytoplasm)
   Genes: OUQ_RS06410 or OUQ_RS05915

12. 5-methyl-3-hydroxy-hexanoyl-ACP hydro-lyase, EC 4.2.1.59
   5-methyl-3-hydroxy-hexanoyl-ACP → 5-methyl-trans-hex-2-enoyl-ACP + H2O  (cytoplasm)

13. 5-methyl-trans-hex-2-enoyl-ACPNAD+ oxidoreductase (A-specific), EC 1.3.1.9
   5-methyl-trans-hex-2-enoyl-ACP + H+ + NADH → 5-methyl-hexanoyl-ACP + NAD+  (cytoplasm)
   Genes: OUQ_RS04220

14. 5-methyl-hexanoyl-ACPmalonyl-[acyl-carrier-protein] C-acyltransferase (decarboxylating), EC 2.3.1.41
   5-methyl-hexanoyl-ACP + H+ + Malonyl-[acyl-carrier protein] → 7-methyl-3-oxo-octanoyl-ACP + acyl carrier protein + CO2  (cytoplasm)
   Genes: OUQ_RS04255 and OUQ_RS06400

15. 7-methyl-3-oxo-octanoyl-ACPNADP+ oxidoreductase, EC 1.1.1.100
   7-methyl-3-oxo-octanoyl-ACP + H+ + NADPH ⇌ 7-methyl-3-hydroxy-octanoyl-ACP + NADP+  (cytoplasm)
   Genes: OUQ_RS06410 or OUQ_RS05915

16. 7-methyl-3-hydroxy-octanoyl-ACP hydro-lyase, EC 4.2.1.59
   7-methyl-3-hydroxy-octanoyl-ACP → 7-methyl-trans-oct-2-enoyl-ACP + H2O  (cytoplasm)

17. 7-methyl-trans-oct-2-enoyl-ACPNAD+ oxidoreductase (A-specific), EC 1.3.1.9
   7-methyl-trans-oct-2-enoyl-ACP + H+ + NADH → 7-methyl-octanoyl-ACP + NAD+  (cytoplasm)
   Genes: OUQ_RS04220

18. 7-methyl-octanoyl-ACPmalonyl-[acyl-carrier-protein] C-acyltransferase (decarboxylating), EC 2.3.1.41
   7-methyl-octanoyl-ACP + H+ + Malonyl-[acyl-carrier protein] → 9-methyl-3-oxo-decanoyl-ACP + acyl carrier protein + CO2  (cytoplasm)
   Genes: OUQ_RS06400 and OUQ_RS04255

19. 9-methyl-3-oxo-decanoyl-ACPNADP+ oxidoreductase, EC 1.1.1.100
   9-methyl-3-oxo-decanoyl-ACP + H+ + NADPH ⇌ 9-methyl-3-hydroxy-decanoyl-ACP + NADP+  (cytoplasm)
   Genes: OUQ_RS06410 or OUQ_RS05915

20. 9-methyl-3-hydroxy-decanoyl-ACP hydro-lyase, EC 4.2.1.59
   9-methyl-3-hydroxy-decanoyl-ACP → 9-methyl-trans-dec-2-enoyl-ACP + H2O  (cytoplasm)

21. 9-methyl-trans-dec-2-enoyl-ACPNAD+ oxidoreductase (A-specific), EC 1.3.1.9
   9-methyl-trans-dec-2-enoyl-ACP + H+ + NADH → 9-methyl-decanoyl-ACP + NAD+  (cytoplasm)
   Genes: OUQ_RS04220

22. 9-methyl-decanoyl-ACPmalonyl-[acyl-carrier-protein] C-acyltransferase (decarboxylating), EC 2.3.1.41
   9-methyl-decanoyl-ACP + H+ + Malonyl-[acyl-carrier protein] → 11-methyl-3-oxo-dodecanoyl-ACP + acyl carrier protein + CO2  (cytoplasm)
   Genes: OUQ_RS04255 and OUQ_RS06400

23. 11-methyl-3-oxo-dodecanoyl-ACPNADP+ oxidoreductase, EC 1.1.1.100
   11-methyl-3-oxo-dodecanoyl-ACP + H+ + NADPH ⇌ 11-methyl-3-hydroxy-dodecanoyl-ACP + NADP+  (cytoplasm)
   Genes: OUQ_RS06410 or OUQ_RS05915

24. 11-methyl-3-hydroxy-dodecanoyl-ACP hydro-lyase, EC 4.2.1.59
   11-methyl-3-hydroxy-dodecanoyl-ACP → 11-methyl-trans-dodec-2-enoyl-ACP + H2O  (cytoplasm)

25. 11-methyl-trans-dodec-2-enoyl-ACPNAD+ oxidoreductase (A-specific), EC 1.3.1.9
   11-methyl-trans-dodec-2-enoyl-ACP + H+ + NADH → 11-methyl-dodecanoyl-ACP + NAD+  (cytoplasm)
   Genes: OUQ_RS04220

26. 11-methyl-dodecanoyl-ACPmalonyl-[acyl-carrier-protein] C-acyltransferase (decarboxylating), EC 2.3.1.41
   11-methyl-dodecanoyl-ACP + H+ + Malonyl-[acyl-carrier protein] → 13-methyl-3-oxo-tetra-decanoyl-ACP + acyl carrier protein + CO2  (cytoplasm)
   Genes: OUQ_RS06400 and OUQ_RS04255

27. 13-methyl-3-oxo-tetra-decanoyl-ACPNADP+ oxidoreductase, EC 1.1.1.100
   13-methyl-3-oxo-tetra-decanoyl-ACP + H+ + NADPH ⇌ 13-methyl-3-hydroxy-tetra-decanoyl-ACP + NADP+  (cytoplasm)
   Genes: OUQ_RS05915 or OUQ_RS06410

28. 13-methyl-3-hydroxy-tetra-decanoyl-ACP hydro-lyase, EC 4.2.1.59
   13-methyl-3-hydroxy-tetra-decanoyl-ACP → 13-methyl-trans-tetra-dec-2-enoyl-ACP + H2O  (cytoplasm)

29. 13-methyl-trans-tetra-dec-2-enoyl-ACPNAD+ oxidoreductase (A-specific), EC 1.3.1.9
   13-methyl-trans-tetra-dec-2-enoyl-ACP + H+ + NADH → 13-methyl-tetra-decanoyl-ACP + NAD+  (cytoplasm)
   Genes: OUQ_RS04220

30. 13-methyl-tetra-decanoyl-ACPmalonyl-[acyl-carrier-protein] C-acyltransferase (decarboxylating), EC 2.3.1.41
   13-methyl-tetra-decanoyl-ACP + H+ + Malonyl-[acyl-carrier protein] → 15-methyl-3-oxo-hexa-decanoyl-ACP + acyl carrier protein + CO2  (cytoplasm)
   Genes: OUQ_RS04255 and OUQ_RS06400

31. 15-methyl-3-oxo-hexa-decanoyl-ACPNADP+ oxidoreductase, EC 1.1.1.100
   15-methyl-3-oxo-hexa-decanoyl-ACP + H+ + NADPH ⇌ 15-methyl-3-hydroxy-hexa-decanoyl-ACP + NADP+  (cytoplasm)
   Genes: OUQ_RS05915 or OUQ_RS06410

32. 15-methyl-3-hydroxy-hexa-decanoyl-ACP hydro-lyase, EC 4.2.1.59
   15-methyl-3-hydroxy-hexa-decanoyl-ACP → 15-methyl-trans-hexa-dec-2-enoyl-ACP + H2O  (cytoplasm)

33. 15-methyl-trans-hexa-dec-2-enoyl-ACPNAD+ oxidoreductase (A-specific), EC 1.3.1.9
   15-methyl-trans-hexa-dec-2-enoyl-ACP + H+ + NADH → 15-methyl-hexa-decanoyl-ACP + NAD+  (cytoplasm)
   Genes: OUQ_RS04220

34. 4-methyl-3-oxo-hexanoyl-ACPmalonyl-[acyl-carrier-protein] C-acyltransferase (decarboxylating), EC 2.3.1.41
   2-methylbutanoyl-ACP,2-methylbutyryl-ACP + H+ + Malonyl-[acyl-carrier protein] → 4-methyl-3-oxo-hexanoyl-ACP + acyl carrier protein + CO2  (cytoplasm)
   Genes: OUQ_RS04255 and OUQ_RS06400

35. 4-methyl-3-oxo-hexanoyl-ACPNADP+ oxidoreductase, EC 1.1.1.100
   4-methyl-3-oxo-hexanoyl-ACP + H+ + NADPH ⇌ 4-methyl-3-hydroxy-hexanoyl-ACP + NADP+  (cytoplasm)
   Genes: OUQ_RS06410 or OUQ_RS05915

36. 4-methyl-3-hydroxy-hexanoyl-ACP hydro-lyase, EC 4.2.1.59
   4-methyl-3-hydroxy-hexanoyl-ACP → 4-methyl-trans-hex-2-enoyl-ACP + H2O  (cytoplasm)

37. 4-methyl-trans-hex-2-enoyl-ACPNAD+ oxidoreductase (A-specific), EC 1.3.1.9
   4-methyl-trans-hex-2-enoyl-ACP + H+ + NADH → 4-methyl-hexanoyl-ACP + NAD+  (cytoplasm)
   Genes: OUQ_RS04220

38. 4-methyl-hexanoyl-ACPmalonyl-[acyl-carrier-protein] C-acyltransferase (decarboxylating), EC 2.3.1.41
   4-methyl-hexanoyl-ACP + H+ + Malonyl-[acyl-carrier protein] → 6-methyl-3-oxo-octanoyl-ACP + acyl carrier protein + CO2  (cytoplasm)
   Genes: OUQ_RS04255 and OUQ_RS06400

39. 6-methyl-3-oxo-octanoyl-ACPNADP+ oxidoreductase, EC 1.1.1.100
   6-methyl-3-oxo-octanoyl-ACP + H+ + NADPH ⇌ 6-methyl-3-hydroxy-octanoyl-ACP + NADP+  (cytoplasm)
   Genes: OUQ_RS06410 or OUQ_RS05915

40. 6-methyl-3-hydroxy-octanoyl-ACP hydro-lyase, EC 4.2.1.59
   6-methyl-3-hydroxy-octanoyl-ACP → 6-methyl-trans-oct-2-enoyl-ACP + H2O  (cytoplasm)

41. 6-methyl-trans-oct-2-enoyl-ACPNAD+ oxidoreductase (A-specific), EC 1.3.1.9
   6-methyl-trans-oct-2-enoyl-ACP + H+ + NADH → 6-methyl-octanoyl-ACP + NAD+  (cytoplasm)
   Genes: OUQ_RS04220

42. 6-methyl-octanoyl-ACPmalonyl-[acyl-carrier-protein] C-acyltransferase (decarboxylating), EC 2.3.1.41
   6-methyl-octanoyl-ACP + H+ + Malonyl-[acyl-carrier protein] → 8-methyl-3-oxo-decanoyl-ACP + acyl carrier protein + CO2  (cytoplasm)
   Genes: OUQ_RS06400 and OUQ_RS04255

43. 8-methyl-3-oxo-decanoyl-ACPNADP+ oxidoreductase, EC 1.1.1.100
   8-methyl-3-oxo-decanoyl-ACP + H+ + NADPH ⇌ 8-methyl-3-hydroxy-decanoyl-ACP + NADP+  (cytoplasm)
   Genes: OUQ_RS05915 or OUQ_RS06410

44. 8-methyl-3-hydroxy-decanoyl-ACP hydro-lyase, EC 4.2.1.59
   8-methyl-3-hydroxy-decanoyl-ACP → 8-methyl-trans-dec-2-enoyl-ACP + H2O  (cytoplasm)

45. 8-methyl-trans-dec-2-enoyl-ACPNAD+ oxidoreductase (A-specific), EC 1.3.1.9
   8-methyl-trans-dec-2-enoyl-ACP + H+ + NADH → 8-methyl-decanoyl-ACP + NAD+  (cytoplasm)
   Genes: OUQ_RS04220

46. 8-methyl-decanoyl-ACPmalonyl-[acyl-carrier-protein] C-acyltransferase (decarboxylating), EC 2.3.1.41
   8-methyl-decanoyl-ACP + H+ + Malonyl-[acyl-carrier protein] → 10-methyl-3-oxo-dodecanoyl-ACP + acyl carrier protein + CO2  (cytoplasm)
   Genes: OUQ_RS04255 and OUQ_RS06400

47. 10-methyl-3-oxo-dodecanoyl-ACPNADP+ oxidoreductase, EC 1.1.1.100
   10-methyl-3-oxo-dodecanoyl-ACP + H+ + NADPH ⇌ 10-methyl-3-hydroxy-dodecanoyl-ACP + NADP+  (cytoplasm)
   Genes: OUQ_RS05915 or OUQ_RS06410

48. 10-methyl-3-hydroxy-dodecanoyl-ACP hydro-lyase, EC 4.2.1.59
   10-methyl-3-hydroxy-dodecanoyl-ACP → 10-methyl-trans-dodec-2-enoyl-ACP + H2O  (cytoplasm)

49. 10-methyl-trans-dodec-2-enoyl-ACPNAD+ oxidoreductase (A-specific), EC 1.3.1.9
   10-methyl-trans-dodec-2-enoyl-ACP + H+ + NADH → 10-methyl-dodecanoyl-ACP + NAD+  (cytoplasm)
   Genes: OUQ_RS04220

50. 10-methyl-dodecanoyl-ACPmalonyl-[acyl-carrier-protein] C-acyltransferase (decarboxylating), EC 2.3.1.41
   10-methyl-dodecanoyl-ACP + H+ + Malonyl-[acyl-carrier protein] → 12-methyl-3-oxo-tetra-decanoyl-ACP + acyl carrier protein + CO2  (cytoplasm)
   Genes: OUQ_RS06400 and OUQ_RS04255

51. 12-methyl-3-oxo-tetra-decanoyl-ACPNADP+ oxidoreductase, EC 1.1.1.100
   12-methyl-3-oxo-tetra-decanoyl-ACP + H+ + NADPH ⇌ 12-methyl-3-hydroxy-tetra-decanoyl-ACP + NADP+  (cytoplasm)
   Genes: OUQ_RS05915 or OUQ_RS06410

52. 12-methyl-3-hydroxy-tetra-decanoyl-ACP hydro-lyase, EC 4.2.1.59
   12-methyl-3-hydroxy-tetra-decanoyl-ACP → 12-methyl-trans-tetra-dec-2-enoyl-ACP + H2O  (cytoplasm)

53. 12-methyl-trans-tetra-dec-2-enoyl-ACPNAD+ oxidoreductase (A-specific), EC 1.3.1.9
   12-methyl-trans-tetra-dec-2-enoyl-ACP + H+ + NADH → 12-methyl-tetra-decanoyl-ACP + NAD+  (cytoplasm)
   Genes: OUQ_RS04220

54. 12-methyl-tetra-decanoyl-ACPmalonyl-[acyl-carrier-protein] C-acyltransferase (decarboxylating), EC 2.3.1.41
   12-methyl-tetra-decanoyl-ACP + H+ + Malonyl-[acyl-carrier protein] → 14-methyl-3-oxo-hexa-decanoyl-ACP + acyl carrier protein + CO2  (cytoplasm)
   Genes: OUQ_RS06400 and OUQ_RS04255

55. 14-methyl-3-oxo-hexa-decanoyl-ACPNADP+ oxidoreductase, EC 1.1.1.100
   14-methyl-3-oxo-hexa-decanoyl-ACP + H+ + NADPH ⇌ 14-methyl-3-hydroxy-hexa-decanoyl-ACP + NADP+  (cytoplasm)
   Genes: OUQ_RS06410 or OUQ_RS05915

56. 14-methyl-3-hydroxy-hexa-decanoyl-ACP hydro-lyase, EC 4.2.1.59
   14-methyl-3-hydroxy-hexa-decanoyl-ACP → 14-methyl-trans-hexa-dec-2-enoyl-ACP + H2O  (cytoplasm)

57. 14-methyl-trans-hexa-dec-2-enoyl-ACPNAD+ oxidoreductase (A-specific), EC 1.3.1.9
   14-methyl-trans-hexa-dec-2-enoyl-ACP + H+ + NADH → 14-methyl-hexa-decanoyl-ACP + NAD+  (cytoplasm)
   Genes: OUQ_RS04220

58. 10-methyl-trans-undec-2-enoyl-ACPNAD+ oxidoreductase (A-specific), EC 1.3.1.9
   10-methyl-trans-undec-2-enoyl-ACP + H+ + NADH → 10-methyl-undecanoyl-ACP + NAD+  (cytoplasm)
   Genes: OUQ_RS04220

59. 10-methyl-undecanoyl-ACPmalonyl-[acyl-carrier-protein] C-acyltransferase (decarboxylating), EC 2.3.1.41
   10-methyl-undecanoyl-ACP + H+ + Malonyl-[acyl-carrier protein] → 12-methyl-3-oxo-tridecanoyl-ACP + acyl carrier protein + CO2  (cytoplasm)
   Genes: OUQ_RS06400 and OUQ_RS04255

60. 12-methyl-3-oxo-tridecanoyl-ACPNADP+ oxidoreductase, EC 1.1.1.100
   12-methyl-3-oxo-tridecanoyl-ACP + H+ + NADPH ⇌ 12-methyl-3-hydroxy-tridecanoyl-ACP + NADP+  (cytoplasm)
   Genes: OUQ_RS05915 or OUQ_RS06410

61. 12-methyl-trans-tridec-2-enoyl-ACPNAD+ oxidoreductase (A-specific), EC 1.3.1.9
   12-methyl-trans-tridec-2-enoyl-ACP + H+ + NADH → 12-methyl-tridecanoyl-ACP + NAD+  (cytoplasm)
   Genes: OUQ_RS04220

62. 12-methyl-tridecanoyl-ACPmalonyl-[acyl-carrier-protein] C-acyltransferase (decarboxylating), EC 2.3.1.41
   12-methyl-tridecanoyl-ACP + H+ + Malonyl-[acyl-carrier protein] → 14-methyl-3-oxo-pentadecanoyl-ACP + acyl carrier protein + CO2  (cytoplasm)
   Genes: OUQ_RS04255 and OUQ_RS06400

63. 14-methyl-3-oxo-pentadecanoyl-ACPNADP+ oxidoreductase, EC 1.1.1.100
   14-methyl-3-oxo-pentadecanoyl-ACP + H+ + NADPH ⇌ 14-methyl-3-hydroxy-pentadecanoyl-ACP + NADP+  (cytoplasm)
   Genes: OUQ_RS06410 or OUQ_RS05915

64. 14-methyl-trans-pentadec-2-enoyl-ACPNAD+ oxidoreductase (A-specific), EC 1.3.1.9
   14-methyl-trans-pentadec-2-enoyl-ACP + H+ + NADH → 14-methyl-pentadecanoyl-ACP + NAD+  (cytoplasm)
   Genes: OUQ_RS04220

65. enoyl-[acyl-carrier-protein] reductase (NADH) (n-C16:0), EC 1.3.1.9
   H+ + NADH + trans-Hexadec-2-enoyl-[acyl-carrier protein] → NAD+ + Palmitoyl-ACP (n-C16:0ACP)  (cytoplasm)
   Genes: OUQ_RS04220

66. 3-oxoacyl-[acyl-carrier-protein] synthase (n-C18:0), EC 2.3.1.41
   H+ + Malonyl-[acyl-carrier protein] + Palmitoyl-ACP (n-C16:0ACP) → 3-Oxooctadecanoyl-[acyl-carrier protein] + acyl carrier protein + CO2  (cytoplasm)
   Genes: OUQ_RS04255 and OUQ_RS06400

67. 3-oxoacyl-[acyl-carrier-protein] reductase (n-C18:0), EC 1.1.1.100
   3-Oxooctadecanoyl-[acyl-carrier protein] + H+ + NADPH ⇌ (R)-3-Hydroxyoctadecanoyl-[acyl-carrier protein] + NADP+  (cytoplasm)
   Genes: OUQ_RS05915 or OUQ_RS06410

68. enoyl-[acyl-carrier-protein] reductase (NADH) (n-C18:0), EC 1.3.1.9
   H+ + NADH + trans-octadec-2-enoyl-[acyl-carrier protein] → NAD+ + Octadecanoyl-ACP (n-C18:0ACP)  (cytoplasm)
   Genes: OUQ_RS04220

69. 4-methyl-trans-pent-2-enoyl-ACPNAD+ oxidoreductase (A-specific), EC 1.3.1.9
   4-methyl-trans-pent-2-enoyl-ACP + H+ + NADH → 4-methyl-pentanoyl-ACP + NAD+  (cytoplasm)
   Genes: OUQ_RS04220

70. 4-methyl-pentanoyl-ACPmalonyl-[acyl-carrier-protein] C-acyltransferase (decarboxylating), EC 2.3.1.41
   4-methyl-pentanoyl-ACP + H+ + Malonyl-[acyl-carrier protein] → 6-methyl-3-oxo-heptanoyl-ACP + acyl carrier protein + CO2  (cytoplasm)
   Genes: OUQ_RS06400 and OUQ_RS04255

71. 6-methyl-3-oxo-heptanoyl-ACPNADP+ oxidoreductase, EC 1.1.1.100
   6-methyl-3-oxo-heptanoyl-ACP + H+ + NADPH ⇌ 6-methyl-3-hydroxy-heptanoyl-ACP + NADP+  (cytoplasm)
   Genes: OUQ_RS06410 or OUQ_RS05915

72. 6-methyl-trans-hept-2-enoyl-ACPNAD+ oxidoreductase (A-specific), EC 1.3.1.9
   6-methyl-trans-hept-2-enoyl-ACP + H+ + NADH → 6-methyl-heptanoyl-ACP + NAD+  (cytoplasm)
   Genes: OUQ_RS04220

73. 6-methyl-heptanoyl-ACPmalonyl-[acyl-carrier-protein] C-acyltransferase (decarboxylating), EC 2.3.1.41
   6-methyl-heptanoyl-ACP + H+ + Malonyl-[acyl-carrier protein] → 8-methyl-3-oxo-nonanoyl-ACP + acyl carrier protein + CO2  (cytoplasm)
   Genes: OUQ_RS06400 and OUQ_RS04255

74. 8-methyl-3-oxo-nonanoyl-ACPNADP+ oxidoreductase, EC 1.1.1.100
   8-methyl-3-oxo-nonanoyl-ACP + H+ + NADPH ⇌ 8-methyl-3-hydroxy-nonanoyl-ACP + NADP+  (cytoplasm)
   Genes: OUQ_RS06410 or OUQ_RS05915

75. 8-methyl-trans-non-2-enoyl-ACPNAD+ oxidoreductase (A-specific), EC 1.3.1.9
   8-methyl-trans-non-2-enoyl-ACP + H+ + NADH → 8-methyl-nonanoyl-ACP + NAD+  (cytoplasm)
   Genes: OUQ_RS04220

76. 8-methyl-nonanoyl-ACPmalonyl-[acyl-carrier-protein] C-acyltransferase (decarboxylating), EC 2.3.1.41
   8-methyl-nonanoyl-ACP + H+ + Malonyl-[acyl-carrier protein] → 10-methyl-3-oxo-undecanoyl-ACP + acyl carrier protein + CO2  (cytoplasm)
   Genes: OUQ_RS06400 and OUQ_RS04255

77. 10-methyl-3-oxo-undecanoyl-ACPNADP+ oxidoreductase, EC 1.1.1.100
   10-methyl-3-oxo-undecanoyl-ACP + H+ + NADPH ⇌ 10-methyl-3-hydroxy-undecanoyl-ACP + NADP+  (cytoplasm)
   Genes: OUQ_RS05915 or OUQ_RS06410

78. Fatty-Acid- Coenzyme A Ligase (Tetradecanoate), EC 6.2.1.3
   ATP + CoA + tetradecanoate (n-C14:0) → AMP + Diphosphate + Tetradecanoyl-CoA (n-C14:0CoA)  (cytoplasm)

79. beta-ketoacyl-ACP synthase, EC 2.3.1.41
   Acetyl-ACP + H+ + Malonyl-[acyl-carrier protein] → acyl carrier protein + Acetoacetyl-ACP + CO2  (cytoplasm)
   Genes: OUQ_RS04255 and OUQ_RS06400

80. 3-oxoacyl-[acyl-carrier-protein] reductase (n-C4:0), EC 1.1.1.100
   Acetoacetyl-ACP + H+ + NADPH ⇌ (3R)-3-Hydroxyacyl-[acyl-carrier protein] + NADP+  (cytoplasm)
   Genes: OUQ_RS06410 or OUQ_RS05915 or WP_001160862.1

81. 3-hydroxyacyl-[acyl-carrier-protein] dehydratase (n-C4:0), EC 4.2.1.59
   (3R)-3-Hydroxyacyl-[acyl-carrier protein] → But-2-enoyl-[acyl-carrier protein] + H2O  (cytoplasm)

82. enoyl-[acyl-carrier-protein] reductase (NADH) (n-C4:0), EC 1.3.1.9
   But-2-enoyl-[acyl-carrier protein] + H+ + NADH → Butyryl-ACP (n-C4:0ACP) + NAD+  (cytoplasm)
   Genes: OUQ_RS04220

83. 3-oxoacyl-[acyl-carrier-protein] synthase (n-C6:0), EC 2.3.1.41
   Butyryl-ACP (n-C4:0ACP) + H+ + Malonyl-[acyl-carrier protein] → 3-Oxohexanoyl-[acyl-carrier protein] + acyl carrier protein + CO2  (cytoplasm)
   Genes: OUQ_RS04255 and OUQ_RS06400

84. 3-oxoacyl-[acyl-carrier-protein] reductase (n-C6:0), EC 1.1.1.100
   3-Oxohexanoyl-[acyl-carrier protein] + H+ + NADPH ⇌ (R)-3-Hydroxyhexanoyl-[acyl-carrier protein] + NADP+  (cytoplasm)
   Genes: OUQ_RS06410 or OUQ_RS05915 or WP_001160862.1

85. 3-hydroxyacyl-[acyl-carrier-protein] dehydratase (n-C6:0), EC 4.2.1.59
   (R)-3-Hydroxyhexanoyl-[acyl-carrier protein] → H2O + trans-Hex-2-enoyl-[acyl-carrier protein]  (cytoplasm)

86. enoyl-[acyl-carrier-protein] reductase (NADH) (n-C6:0), EC 1.3.1.9
   H+ + NADH + trans-Hex-2-enoyl-[acyl-carrier protein] → Hexanoyl-ACP (n-C6:0ACP) + NAD+  (cytoplasm)
   Genes: OUQ_RS04220

87. 3-oxoacyl-[acyl-carrier-protein] synthase (n-C8:0), EC 2.3.1.41
   H+ + Hexanoyl-ACP (n-C6:0ACP) + Malonyl-[acyl-carrier protein] → 3-Oxooctanoyl-[acyl-carrier protein] + acyl carrier protein + CO2  (cytoplasm)
   Genes: OUQ_RS04255 and OUQ_RS06400

88. 3-oxoacyl-[acyl-carrier-protein] reductase (n-C8:0), EC 1.1.1.100
   3-Oxooctanoyl-[acyl-carrier protein] + H+ + NADPH ⇌ (R)-3-Hydroxyoctanoyl-[acyl-carrier protein] + NADP+  (cytoplasm)
   Genes: OUQ_RS06410 or OUQ_RS05915 or WP_001160862.1

89. 3-hydroxyacyl-[acyl-carrier-protein] dehydratase (n-C8:0), EC 4.2.1.59
   (R)-3-Hydroxyoctanoyl-[acyl-carrier protein] → H2O + trans-Oct-2-enoyl-[acyl-carrier protein]  (cytoplasm)

90. enoyl-[acyl-carrier-protein] reductase (NADH) (n-C8:0), EC 1.3.1.9
   H+ + NADH + trans-Oct-2-enoyl-[acyl-carrier protein] → NAD+ + Octanoyl-ACP (n-C8:0ACP)  (cytoplasm)
   Genes: OUQ_RS04220

91. 3-oxoacyl-[acyl-carrier-protein] synthase (n-C10:0), EC 2.3.1.41
   H+ + Malonyl-[acyl-carrier protein] + Octanoyl-ACP (n-C8:0ACP) → 3-Oxodecanoyl-[acyl-carrier protein] + acyl carrier protein + CO2  (cytoplasm)
   Genes: OUQ_RS06400 and OUQ_RS04255

92. 3-oxoacyl-[acyl-carrier-protein] reductase (n-C10:0), EC 1.1.1.100
   3-Oxodecanoyl-[acyl-carrier protein] + H+ + NADPH ⇌ (R)-3-Hydroxydecanoyl-[acyl-carrier protein] + NADP+  (cytoplasm)
   Genes: OUQ_RS06410 or OUQ_RS05915 or WP_001160862.1

93. 3-hydroxyacyl-[acyl-carrier-protein] dehydratase (n-C10:0), EC 4.2.1.59
   (R)-3-Hydroxydecanoyl-[acyl-carrier protein] → H2O + trans-Dec-2-enoyl-[acyl-carrier protein]  (cytoplasm)

94. enoyl-[acyl-carrier-protein] reductase (NADH) (n-C10:0), EC 1.3.1.9
   H+ + NADH + trans-Dec-2-enoyl-[acyl-carrier protein] → Decanoyl-ACP (n-C10:0ACP) + NAD+  (cytoplasm)
   Genes: OUQ_RS04220

95. 3-oxoacyl-[acyl-carrier-protein] synthase (n-C12:0), EC 2.3.1.41
   Decanoyl-ACP (n-C10:0ACP) + H+ + Malonyl-[acyl-carrier protein] → 3-Oxododecanoyl-[acyl-carrier protein] + acyl carrier protein + CO2  (cytoplasm)
   Genes: OUQ_RS06400 and OUQ_RS04255

96. 3-oxoacyl-[acyl-carrier-protein] reductase (n-C12:0), EC 1.1.1.100
   3-Oxododecanoyl-[acyl-carrier protein] + H+ + NADPH ⇌ (R)-3-Hydroxydodecanoyl-[acyl-carrier protein] + NADP+  (cytoplasm)
   Genes: OUQ_RS05915 or OUQ_RS06410 or WP_001160862.1

97. 3-hydroxyacyl-[acyl-carrier-protein] dehydratase (n-C12:0), EC 4.2.1.59
   (R)-3-Hydroxydodecanoyl-[acyl-carrier protein] → H2O + trans-Dodec-2-enoyl-[acyl-carrier protein]  (cytoplasm)

98. enoyl-[acyl-carrier-protein] reductase (NADH) (n-C12:0), EC 1.3.1.9
   H+ + NADH + trans-Dodec-2-enoyl-[acyl-carrier protein] → Dodecanoyl-ACP (n-C12:0ACP) + NAD+  (cytoplasm)
   Genes: OUQ_RS04220

99. Fatty acid biosynthesis (n-C18:0)
   Acetoacetyl-ACP + 23 H+ + 7 Malonyl-[acyl-carrier protein] + 16 NADPH → 7 acyl carrier protein + 7 CO2 + 8 H2O + 16 NADP+ + Octadecanoyl-ACP (n-C18:0ACP)  (cytoplasm)

100. Fatty Acid Synthase Polyunsaturated Fatty Acid Biosynthesis, EC 2.3.1.85
   3-Oxostearoyl-ACP + H+ + NADPH → 3-Hydroxystearoyl-ACP + NADP+  (cytoplasm)
   Genes: WP_001160862.1

Genes: OUQ_RS06410, OUQ_RS05915, WP_001160862.1, OUQ_RS06400, OUQ_RS04255, OUQ_RS04220

Subsystem: Fatty acid synthesis